# Nucleotide metabolism - Allostella sp. ATCC 35155
KEGG pathway stel01232
Organism: Allostella sp. ATCC 35155 (Prokaryotes > Bacteria > Alphaproteobacteria > Allostella)
The steps and any description are KEGG's general ones. This genome's genes are matched to them by orthology.
Class: Pathway map

Deoxyribonucleotide biosynthesis, ADP/GDP/CDP/UDP => dATP/dGTP/dCTP/dUTP (module M00053, complete in this genome)
(1) ADP => dADP. dADP + Thioredoxin disulfide + H2O <=> Thioredoxin + ADP (R02017, EC 1.17.4.1). Catalysed by ribonucleoside-diphosphate reductase alpha chain: STAQ_08790, nrdJ (STAQ_12630), STAQ_44330; ribonucleoside-diphosphate reductase beta chain: STAQ_08770.
(2) dADP <=> dATP. ATP + dADP <=> ADP + dATP (R01137, EC 2.7.4.6). Catalysed by nucleoside-diphosphate kinase: ndk (STAQ_16950).
(3) New starting compound: GDP => dGDP. dGDP + Thioredoxin disulfide + H2O <=> GDP + Thioredoxin (R02019, EC 1.17.4.1). Catalysed by ribonucleoside-diphosphate reductase alpha chain: STAQ_08790, nrdJ, STAQ_44330; ribonucleoside-diphosphate reductase beta chain: STAQ_08770.
(4) dGDP <=> dGTP. ATP + dGDP <=> ADP + dGTP (R01857, EC 2.7.4.6). Catalysed by nucleoside-diphosphate kinase: ndk.
(5) New starting compound: CDP => dCDP. dCDP + Thioredoxin disulfide + H2O <=> Thioredoxin + CDP (R02024, EC 1.17.4.1). Catalysed by ribonucleoside-diphosphate reductase alpha chain: STAQ_08790, nrdJ, STAQ_44330; ribonucleoside-diphosphate reductase beta chain: STAQ_08770.
(6) dCDP <=> dCTP. ATP + dCDP <=> ADP + dCTP (R02326, EC 2.7.4.6). Catalysed by nucleoside-diphosphate kinase: ndk.
(7) New starting compound: UDP <=> dUDP. dUDP + Thioredoxin disulfide + H2O <=> Thioredoxin + UDP (R02018, EC 1.17.4.1). Catalysed by ribonucleoside-diphosphate reductase alpha chain: STAQ_08790, nrdJ, STAQ_44330; ribonucleoside-diphosphate reductase beta chain: STAQ_08770.
(8) dUDP <=> dUTP. ATP + dUDP <=> ADP + dUTP (R02331, EC 2.7.4.6). Catalysed by nucleoside-diphosphate kinase: ndk.

Pyrimidine deoxyribonucleotide biosynthesis, UDP => dTTP (module M00938, complete in this genome)
(1) UDP <=> dUDP. Reaction R02018 (STAQ_08790, nrdJ, STAQ_44330, STAQ_08770), as in step 7 of module M00053.
(2) dUDP <=> dUTP. Reaction R02331 (ndk), as in step 8 of module M00053.
(3) dUTP => dUMP. dUTP + H2O <=> dUMP + Diphosphate (R02100, EC 3.6.1.23). Catalysed by dUTP diphosphatase: dut (STAQ_08780).
(4) dUMP => dTMP. 5,10-Methylenetetrahydrofolate + dUMP + NADPH + H+ <=> Tetrahydrofolate + dTMP + NADP+ (R06613, EC 2.1.1.148). Catalysed by thymidylate synthase (FAD): thyX (STAQ_11910).
(5) dTMP => dTDP. ATP + dTMP <=> ADP + dTDP (R02094, EC 2.7.4.9). Catalysed by dTMP kinase: tmk (STAQ_23470).
(6) dTDP <=> dTTP. ATP + dTDP <=> ADP + dTTP (R02093, EC 2.7.4.6). Catalysed by nucleoside-diphosphate kinase: ndk.

Guanine ribonucleotide biosynthesis, IMP => GDP,GTP (module M00050, complete in this genome)
(1) IMP => Xanthosine 5'-phosphate. IMP + NAD+ + H2O <=> Xanthosine 5'-phosphate + NADH + H+ (R01130, EC 1.1.1.205). Catalysed by IMP dehydrogenase: guaB (STAQ_17500).
(2) Xanthosine 5'-phosphate => GMP. ATP + Xanthosine 5'-phosphate + Ammonia <=> AMP + Diphosphate + GMP (R01230, EC 6.3.5.2). Catalysed by GMP synthase (glutamine-hydrolysing): guaA (STAQ_17530). Alternatively: ATP + Xanthosine 5'-phosphate + L-Glutamine + H2O <=> AMP + Diphosphate + GMP + L-Glutamate (R01231, EC 6.3.5.2). Catalysed by GMP synthase (glutamine-hydrolysing): guaA.
(3) GMP <=> GDP. ATP + GMP <=> ADP + GDP (R00332, EC 2.7.4.8). Catalysed by guanylate kinase: gmk (STAQ_21040).
(4) GDP <=> GTP. ATP + GDP <=> ADP + GTP (R00330, EC 2.7.4.6). Catalysed by nucleoside-diphosphate kinase: ndk.

Pyrimidine ribonucleotide biosynthesis, UMP => UDP/UTP,CDP/CTP (module M00052, complete in this genome)
(1) UMP <=> UDP. ATP + UMP <=> ADP + UDP (R00158, EC 2.7.4.22). Catalysed by uridylate kinase: pyrH (STAQ_24160).
(2) UDP <=> UTP. ATP + UDP <=> ADP + UTP (R00156, EC 2.7.4.6). Catalysed by nucleoside-diphosphate kinase: ndk.
(3) UTP => CTP. ATP + UTP + Ammonia <=> ADP + Orthophosphate + CTP (R00571, EC 6.3.4.2). Catalysed by CTP synthase: pyrG (STAQ_23820). Alternatively: ATP + UTP + L-Glutamine + H2O <=> ADP + Orthophosphate + CTP + L-Glutamate (R00573, EC 6.3.4.2). Catalysed by CTP synthase: pyrG.
(4) CTP <=> CDP. ATP + CDP <=> ADP + CTP (R00570, EC 2.7.4.6). Catalysed by nucleoside-diphosphate kinase: ndk.

Adenine ribonucleotide biosynthesis, IMP => ADP,ATP (module M00049, complete in this genome)
(1) IMP => N6-(1,2-Dicarboxyethyl)-AMP. GTP + IMP + L-Aspartate <=> GDP + Orthophosphate + N6-(1,2-Dicarboxyethyl)-AMP (R01135, EC 6.3.4.4). Catalysed by adenylosuccinate synthase: purA (STAQ_30620).
(2) N6-(1,2-Dicarboxyethyl)-AMP => AMP. N6-(1,2-Dicarboxyethyl)-AMP <=> Fumarate + AMP (R01083, EC 4.3.2.2). Catalysed by adenylosuccinate lyase: STAQ_36270.
(3) AMP <=> ADP. ATP + AMP <=> 2 ADP (R00127, EC 2.7.4.3). Catalysed by adenylate kinase: adk (STAQ_08120).
(4) ADP <=> ATP. ATP + NDP <=> ADP + Nucleoside triphosphate (R00331, EC 2.7.4.6). Catalysed by nucleoside-diphosphate kinase: ndk.

Adenine ribonucleotide degradation, AMP => Urate (module M00958, partly present)
(1) AMP => IMP. Reaction R00181. No gene is listed for this step.
(2) IMP => Inosine. IMP + H2O <=> Inosine + Orthophosphate (R01126, EC 3.1.3.5). Catalysed by 5'/3'-nucleotidase: surE (STAQ_34100).
(3) From the substrate of step 1: AMP => Adenosine. AMP + H2O <=> Adenosine + Orthophosphate (R00183, EC 3.1.3.5). Catalysed by 5'/3'-nucleotidase: surE.
(4) Adenosine => Inosine. Adenosine + H2O <=> Inosine + Ammonia (R01560, EC 3.5.4.4). Catalysed by adenosine deaminase: add (STAQ_29670); purine-nucleoside/S-methyl-5'-thioadenosine phosphorylase / adenosine deaminase: STAQ_43000.
(5) Inosine <=> Hypoxanthine. Inosine + Orthophosphate <=> Hypoxanthine + alpha-D-Ribose 1-phosphate (R01863, EC 2.4.2.1). Catalysed by purine-nucleoside/S-methyl-5'-thioadenosine phosphorylase / adenosine deaminase: STAQ_43000.
(6) Hypoxanthine => Xanthine. Reaction R01768 or R01769. No gene is listed for this step.
(7) Xanthine => Urate. Reaction R02103 or R02107. No gene is listed for this step.

Guanine ribonucleotide degradation, GMP => Urate (module M00959, partly present)
(1) GMP => Guanosine. GMP + H2O <=> Guanosine + Orthophosphate (R01227, EC 3.1.3.5). Catalysed by 5'/3'-nucleotidase: surE.
(2) Guanosine <=> Guanine. Guanosine + Orthophosphate <=> Guanine + alpha-D-Ribose 1-phosphate (R02147, EC 2.4.2.1). Catalysed by purine-nucleoside/S-methyl-5'-thioadenosine phosphorylase / adenosine deaminase: STAQ_43000.
(3) Guanine => Xanthine. Reaction R01676. No gene is listed for this step.
(4) Xanthine => Urate. Reaction R02103 or R02107. No gene is listed for this step.

Further reactions
- Adenine <=> AMP. AMP + Diphosphate <=> Adenine + 5-Phospho-alpha-D-ribose 1-diphosphate (R00190, EC 2.4.2.7). Catalysed by adenine phosphoribosyltransferase: apt (STAQ_16670).
- dGTP => Deoxyguanosine. dGTP + H2O <=> Deoxyguanosine + Triphosphate (R01856, EC 3.1.5.1). Catalysed by dGTPase: STAQ_34220.
- dGMP => Deoxyguanosine. dGMP + H2O <=> Deoxyguanosine + Orthophosphate (R01968, EC 3.1.3.5, 3.1.3.89). Catalysed by 5'/3'-nucleotidase: surE; 5'-nucleotidase: STAQ_04050.
- Guanine => GMP. GMP + Diphosphate <=> Guanine + 5-Phospho-alpha-D-ribose 1-diphosphate (R01229, EC 2.4.2.22). Catalysed by xanthine phosphoribosyltransferase: gpt (STAQ_43910).
- dGMP <=> dGDP. ATP + dGMP <=> ADP + dGDP (R02090, EC 2.7.4.8). Catalysed by guanylate kinase: gmk.
- Uracil => UMP. UMP + Diphosphate <=> Uracil + 5-Phospho-alpha-D-ribose 1-diphosphate (R00966, EC 2.4.2.9). Catalysed by uracil phosphoribosyltransferase: upp (STAQ_29260).
- UMP => Uridine. UMP + H2O <=> Uridine + Orthophosphate (R00963, EC 3.1.3.5). Catalysed by 5'/3'-nucleotidase: surE.
- CMP => Cytidine. CMP + H2O <=> Cytidine + Orthophosphate (R00511, EC 3.1.3.5). Catalysed by 5'/3'-nucleotidase: surE.
- CMP <=> CDP. ATP + CMP <=> ADP + CDP (R00512, EC 2.7.4.25). Catalysed by CMP/dCMP kinase: cmk (STAQ_00610).
- dUMP => dUDP. ATP + dUMP <=> ADP + dUDP (R02098, EC 2.7.4.9). Catalysed by dTMP kinase: tmk.
- dUMP => Deoxyuridine. dUMP + H2O <=> Deoxyuridine + Orthophosphate (R02102, EC 3.1.3.5, 3.1.3.89). Catalysed by 5'/3'-nucleotidase: surE; 5'-nucleotidase: STAQ_04050.
- dCMP => Deoxycytidine. dCMP + H2O <=> Deoxycytidine + Orthophosphate (R01664, EC 3.1.3.5, 3.1.3.89). Catalysed by 5'/3'-nucleotidase: surE; 5'-nucleotidase: STAQ_04050.
- dCMP <=> dCDP. ATP + dCMP <=> ADP + dCDP (R01665, EC 2.7.4.25). Catalysed by CMP/dCMP kinase: cmk.
- dCTP => dUTP. dCTP + H2O <=> dUTP + Ammonia (R02325, EC 3.5.4.13). Catalysed by dCTP deaminase: dcd (STAQ_19080).
- dTMP => Thymidine. dTMP + H2O <=> Thymidine + Orthophosphate (R01569, EC 3.1.3.5, 3.1.3.89). Catalysed by 5'/3'-nucleotidase: surE; 5'-nucleotidase: STAQ_04050.
- dTTP => dTMP. dTTP + H2O <=> dTMP + Diphosphate (R11323, EC 3.6.1.9, 3.6.1.-). Catalysed by nucleoside triphosphate diphosphatase: STAQ_23520; nucleoside triphosphate pyrophosphatase: STAQ_29050, STAQ_48340.
- Adenosine <=> Adenine. Adenosine + Orthophosphate <=> Adenine + alpha-D-Ribose 1-phosphate (R01561, EC 2.4.2.1). Catalysed by purine-nucleoside/S-methyl-5'-thioadenosine phosphorylase / adenosine deaminase: STAQ_43000.
- Xanthine => Xanthosine 5'-phosphate. Xanthosine 5'-phosphate + Diphosphate <=> Xanthine + 5-Phospho-alpha-D-ribose 1-diphosphate (R02142, EC 2.4.2.22). Catalysed by xanthine phosphoribosyltransferase: gpt.
- Xanthosine 5'-phosphate => Xanthosine. Xanthosine 5'-phosphate + H2O <=> Xanthosine + Orthophosphate (R02719, EC 3.1.3.5). Catalysed by 5'/3'-nucleotidase: surE.
- ATP => AMP. ATP + H2O <=> AMP + Diphosphate (R00087, EC 3.6.1.9). Catalysed by nucleoside triphosphate diphosphatase: STAQ_23520.
- GTP => GMP. GTP + H2O <=> GMP + Diphosphate (R00426, EC 3.6.1.9). Catalysed by nucleoside triphosphate diphosphatase: STAQ_23520.
- UTP => UMP. UTP + H2O <=> UMP + Diphosphate (R00662, EC 3.6.1.9, 3.6.1.-). Catalysed by nucleoside triphosphate diphosphatase: STAQ_23520; nucleoside triphosphate pyrophosphatase: STAQ_29050, STAQ_48340.
- CTP => CMP. CTP + H2O <=> CMP + Diphosphate (R00515, EC 3.6.1.9, 3.6.1.-). Catalysed by nucleoside triphosphate diphosphatase: STAQ_23520; nucleoside triphosphate pyrophosphatase: STAQ_29050, STAQ_48340.
- XTP => Xanthosine 5'-phosphate. XTP + H2O <=> Xanthosine 5'-phosphate + Diphosphate (R02720, EC 3.6.1.66). Catalysed by XTP/dITP diphosphohydrolase: STAQ_49170.
- dIDP <=> dITP. ATP + dIDP <=> ADP + dITP (R03530, EC 2.7.4.6). Catalysed by nucleoside-diphosphate kinase: ndk.
- dITP => 2'-Deoxyinosine 5'-phosphate. dITP + H2O <=> 2'-Deoxyinosine 5'-phosphate + Diphosphate (R03531, EC 3.6.1.66). Catalysed by XTP/dITP diphosphohydrolase: STAQ_49170.
- 2'-Deoxyinosine 5'-phosphate => Deoxyinosine. 2'-Deoxyinosine 5'-phosphate + H2O <=> Deoxyinosine + Orthophosphate (R12958, EC 3.1.3.5, 3.1.3.89). Catalysed by 5'/3'-nucleotidase: surE; 5'-nucleotidase: STAQ_04050.
- IDP <=> ITP. ATP + IDP <=> ADP + ITP (R00722, EC 2.7.4.6). Catalysed by nucleoside-diphosphate kinase: ndk.
- dAMP <=> dADP. ATP + dAMP <=> ADP + dADP (R01547, EC 2.7.4.3). Catalysed by adenylate kinase: adk.
- dAMP => Deoxyadenosine. dAMP + H2O <=> Deoxyadenosine + Orthophosphate (R02088, EC 3.1.3.5, 3.1.3.89). Catalysed by 5'/3'-nucleotidase: surE; 5'-nucleotidase: STAQ_04050.
- Deoxyadenosine => Deoxyinosine. Deoxyadenosine + H2O <=> Deoxyinosine + Ammonia (R02556, EC 3.5.4.4). Catalysed by adenosine deaminase: add.

Modules complete in this genome
- Adenine ribonucleotide biosynthesis, IMP => ADP,ATP (M00049)
- Guanine ribonucleotide biosynthesis, IMP => GDP,GTP (M00050)
- Pyrimidine ribonucleotide biosynthesis, UMP => UDP/UTP,CDP/CTP (M00052)
- Deoxyribonucleotide biosynthesis, ADP/GDP/CDP/UDP => dATP/dGTP/dCTP/dUTP (M00053)
- Pyrimidine deoxyribonucleotide biosynthesis, UDP => dTTP (M00938)
